One subsystem of Path2Models BMID000000140666, a genome-scale metabolic model of Kribbella flavida (strain DSM 17836 / JCM 10339 / NBRC 14399): 34 reactions and 40 genes.
The model assigns no subsystems; reactions are grouped by the KEGG pathway of their KEGG reaction, so a group may be only a fragment of its pathway. Arrows are two-way because the pipeline did not curate directions.

- H2O + crotonoyl-CoA(4-) <=> (S)-3-hydroxybutanoyl-CoA(4-) in the intracellular. (S)-3-Hydroxybutanoyl-CoA hydro-lyase (EC 4.2.1.-, 4.2.1.116, 4.2.1.17, 4.2.1.55), encoded by Kfla_3678 or MetaCyc_GI0F_2852_MONOMER or MetaCyc_GI0F_3334_MONOMER or MetaCyc_GI0F_3624_MONOMER or MetaCyc_GI0F_4167_MONOMER or MetaCyc_GI0F_4168_MONOMER or MetaCyc_GI0F_4170_MONOMER or MetaCyc_GI0F_4972_MONOMER or MetaCyc_GI0F_5552_MONOMER.
- H(+) + NADH(2-) + acetoacetyl-CoA(4-) <=> (S)-3-hydroxybutanoyl-CoA(4-) + NAD(+) in the intracellular. (S)-3-Hydroxybutanoyl-CoA:NAD+ oxidoreductase (EC 1.1.1.157, 1.1.1.211, 1.1.1.35), encoded by Kfla_3678 or Kfla_5009.
- (R)-3-hydroxybutanoyl-CoA(4-) <=> (S)-3-hydroxybutanoyl-CoA(4-) in the intracellular. (S)-3-Hydroxybutanoyl-CoA 3-epimerase (EC 5.1.2.3), encoded by Kfla_3678.
- H(+) + NADH(2-) + 3-oxohexanoyl-CoA <=> (S)-3-hydroxyhexanoyl-CoA + NAD(+) in the intracellular. (S)-hydroxyhexanoyl-CoA:NAD+ oxidoreductase (EC 1.1.1.211, 1.1.1.35), encoded by Kfla_3678.
- H2O + trans-hex-2-enoyl-CoA <=> (S)-3-hydroxyhexanoyl-CoA in the intracellular. (S)-Hydroxyhexanoyl-CoA hydro-lyase (EC 4.2.1.-, 4.2.1.17, 4.2.1.74), encoded by Kfla_3678.
- H(+) + NADH(2-) + 3-oxooctanoyl-CoA <=> (S)-3-hydroxyoctanoyl-CoA + NAD(+) in the intracellular. (S)-hydroxyoctanoyl-CoA:NAD+ oxidoreductase (EC 1.1.1.211, 1.1.1.35), encoded by Kfla_3678.
- H2O + trans-oct-2-enoyl-CoA <=> (S)-3-hydroxyoctanoyl-CoA in the intracellular. (S)-Hydroxyoctanoyl-CoA hydro-lyase (EC 4.2.1.17, 4.2.1.74), encoded by Kfla_3678.
- H(+) + NADH(2-) + 3-oxodecanoyl-CoA <=> (S)-3-hydroxydecanoyl-CoA + NAD(+) in the intracellular. (S)-hydroxydecanoyl-CoA:NAD+ oxidoreductase (EC 1.1.1.211, 1.1.1.35), encoded by Kfla_3678.
- H2O + trans-dec-2-enoyl-CoA <=> (S)-3-hydroxydecanoyl-CoA in the intracellular. (S)-Hydroxydecanoyl-CoA hydro-lyase (EC 4.2.1.17, 4.2.1.74), encoded by Kfla_3678 or MetaCyc_GI0F_2852_MONOMER or MetaCyc_GI0F_3334_MONOMER or MetaCyc_GI0F_3624_MONOMER or MetaCyc_GI0F_4167_MONOMER or MetaCyc_GI0F_4168_MONOMER or MetaCyc_GI0F_4170_MONOMER or MetaCyc_GI0F_4972_MONOMER or MetaCyc_GI0F_5552_MONOMER or MetaCyc_GI0F_2252_MONOMER.
- H(+) + NADH(2-) + 3-oxolauroyl-CoA <=> (S)-3-hydroxylauroyl-CoA + NAD(+) in the intracellular. (S)-3-hydroxydodecanoyl-CoA:NAD+ oxidoreductase (EC 1.1.1.211, 1.1.1.35), encoded by Kfla_3678.
- H2O + trans-dodec-2-enoyl-CoA(4-) <=> (S)-3-hydroxylauroyl-CoA in the intracellular. (S)-3-Hydroxydodecanoyl-CoA hydro-lyase (EC 4.2.1.17, 4.2.1.74), encoded by Kfla_3678.
- H(+) + NADH(2-) + aldehyde <=> NAD(+) + a primary alcohol in the intracellular. primary_alcohol:NAD+ oxidoreductase (EC 1.1.1.1, 1.1.1.71), encoded by Kfla_1230 or Kfla_7026 or MetaCyc_GI0F_266_MONOMER.
- H(+) + NADH(2-) + 3-oxotetradecanoyl-CoA <=> (S)-3-hydroxytetradecanoyl-CoA + NAD(+) in the intracellular. (S)-3-Hydroxytetradecanoyl-CoA:NAD+ oxidoreductase (EC 1.1.1.211, 1.1.1.35), encoded by Kfla_3678.
- H2O + trans-tetradec-2-enoyl-CoA <=> (S)-3-hydroxytetradecanoyl-CoA in the intracellular. (S)-3-Hydroxytetradecanoyl-CoA hydro-lyase (EC 4.2.1.17, 4.2.1.74), encoded by Kfla_3678.
- H2O + aldehyde + NAD(+) <=> 2 H(+) + NADH(2-) + fatty acid anion in the intracellular. Aldehyde:NAD+ oxidoreductase (EC 1.2.1.3, 1.2.1.5), encoded by Kfla_0892 or Kfla_6807 or MetaCyc_GI0F_606_MONOMER or MetaCyc_GI0F_906_MONOMER or MetaCyc_GI0F_1399_MONOMER or MetaCyc_GI0F_1400_MONOMER or MetaCyc_GI0F_4213_MONOMER or MetaCyc_GI0F_4271_MONOMER or MetaCyc_GI0F_4692_MONOMER or MetaCyc_GI0F_6074_MONOMER or MetaCyc_GI0F_6582_MONOMER or MetaCyc_GI0F_6695_MONOMER or MetaCyc_GI0F_6870_MONOMER.
- H(+) + NADH(2-) + 3-oxopalmitoyl-CoA(4-) <=> NAD(+) + (S)-3-hydroxypalmitoyl-CoA in the intracellular. (S)-3-Hydroxyhexadecanoyl-CoA:NAD+ oxidoreductase (EC 1.1.1.211, 1.1.1.35), encoded by Kfla_3678.
- H2O + (E)-hexadec-2-enoyl-CoA <=> (S)-3-hydroxypalmitoyl-CoA in the intracellular. (S)-3-Hydroxyhexadecanoyl-CoA hydro-lyase (EC 4.2.1.17, 4.2.1.74), encoded by Kfla_3678.
- H(+) + crotonoyl-CoA(4-) + FADH2 <=> H(+) + butanoyl-CoA + FAD in the intracellular. Butanoyl-CoA:oxygen 2-oxidoreductase (EC 1.3.3.6, 1.3.8.1, 1.3.8.7, 1.3.99.-, 1.3.99.2, 1.3.99.3), encoded by Kfla_0115 or Kfla_4557 or Kfla_7046 or Kfla_6493.
- CoA + 3-oxohexanoyl-CoA <=> acetyl-CoA(4-) + butanoyl-CoA in the intracellular. butanoyl-CoA:acetyl-CoA C-butanoyltransferase (EC 2.3.1.155, 2.3.1.16, 2.3.1.9), encoded by Kfla_2220 or Kfla_3396 or Kfla_3679 or Kfla_4986 or Kfla_3735.
- CoA + 3-oxooctanoyl-CoA <=> acetyl-CoA(4-) + hexanoyl-CoA in the intracellular. Hexanoyl-CoA:acetyl-CoA C-acyltransferase (EC 2.3.1.155, 2.3.1.16, 2.3.1.9), encoded by Kfla_3735.
- CoA + 3-oxodecanoyl-CoA <=> acetyl-CoA(4-) + octanoyl-CoA(4-) in the intracellular. Octanoyl-CoA:acetyl-CoA C-acyltransferase (EC 2.3.1.155, 2.3.1.16, 2.3.1.9), encoded by Kfla_3735.
- CoA + 3-oxolauroyl-CoA <=> acetyl-CoA(4-) + decanoyl-CoA in the intracellular. Decanoyl-CoA:acetyl-CoA C-acyltransferase (EC 2.3.1.155, 2.3.1.16, 2.3.1.9), encoded by Kfla_3735.
- CoA + 3-oxotetradecanoyl-CoA <=> acetyl-CoA(4-) + lauroyl-CoA(4-) in the intracellular. Lauroyl-CoA:acetyl-CoA C-acyltransferase (EC 2.3.1.155, 2.3.1.16, 2.3.1.9), encoded by Kfla_3735.
- CoA + 3-oxopalmitoyl-CoA(4-) <=> acetyl-CoA(4-) + myristoyl-CoA(4-) in the intracellular. myristoyl-CoA:acetylCoA C-myristoyltransferase (EC 2.3.1.155, 2.3.1.16, 2.3.1.9), encoded by Kfla_3735.
- CoA + acetoacetyl-CoA(4-) <=> 2 acetyl-CoA(4-) in the intracellular. Acetyl-CoA:acetyl-CoA C-acetyltransferase (EC 2.3.1.16, 2.3.1.9), encoded by Kfla_2220 or Kfla_3396 or Kfla_3679 or Kfla_4986.
- H(+) + myristoyl-CoA(4-) + FAD <=> H(+) + FADH2 + trans-tetradec-2-enoyl-CoA in the intracellular. Tetradecanoyl-CoA:(acceptor) 2,3-oxidoreductase (EC 1.3.3.6, 1.3.8.7, 1.3.8.8, 1.3.8.9, 1.3.99.-, 1.3.99.13, 1.3.99.3), encoded by Kfla_0115 or Kfla_4557 or Kfla_7046 or Kfla_6493.
- H(+) + lauroyl-CoA(4-) + FAD <=> H(+) + FADH2 + trans-dodec-2-enoyl-CoA(4-) in the intracellular. Lauroyl-CoA:(acceptor) 2,3-oxidoreductase (EC 1.3.3.6, 1.3.8.7, 1.3.8.8, 1.3.99.-, 1.3.99.13, 1.3.99.3), encoded by Kfla_0115 or Kfla_4557 or Kfla_7046 or Kfla_6493.
- H(+) + FADH2 + trans-dec-2-enoyl-CoA <=> H(+) + decanoyl-CoA + FAD in the intracellular. Decanoyl-CoA:(acceptor) 2,3-oxidoreductase (EC 1.3.3.6, 1.3.8.7, 1.3.8.8, 1.3.99.-, 1.3.99.13, 1.3.99.3), encoded by Kfla_0115 or Kfla_4557 or Kfla_7046 or Kfla_6493.
- H(+) + octanoyl-CoA(4-) + FAD <=> H(+) + FADH2 + trans-oct-2-enoyl-CoA in the intracellular. Octanoyl-CoA:oxygen 2-oxidoreductase (EC 1.3.3.6, 1.3.8.7, 1.3.8.8, 1.3.99.-, 1.3.99.13, 1.3.99.3), encoded by Kfla_0115 or Kfla_4557 or Kfla_7046 or Kfla_6493.
- H(+) + FADH2 + trans-hex-2-enoyl-CoA <=> H(+) + hexanoyl-CoA + FAD in the intracellular. Hexanoyl-CoA:(acceptor) 2,3-oxidoreductase (EC 1.3.3.6, 1.3.8.1, 1.3.8.7, 1.3.8.8, 1.3.99.-, 1.3.99.13, 1.3.99.2, 1.3.99.3), encoded by Kfla_0115 or Kfla_4557 or Kfla_7046 or Kfla_6493.
- trans,cis-Lauro-2,6-dienoyl-CoA <=> cis,cis-3,6-Dodecadienoyl-CoA in the intracellular. cis,cis-3,6-Dodecadienoyl-CoA delta3-cis-delta2-trans-isomerase (EC 5.3.3.8), encoded by Kfla_3678.
- H(+) + CO(2) + crotonoyl-CoA(4-) + FADH2 <=> 2 H(+) + glutaryl-CoA(5-) + FAD in the intracellular. Glutaryl-CoA:(acceptor) 2,3-oxidoreductase (decarboxylating) (EC 1.3.8.6, 1.3.99.7), encoded by Kfla_3011.
- H(+) + palmitoyl-CoA + FAD <=> H(+) + FADH2 + (E)-hexadec-2-enoyl-CoA in the intracellular. Palmitoyl-CoA:oxygen 2-oxidoreductase (EC 1.3.3.6, 1.3.8.7, 1.3.8.8, 1.3.8.9, 1.3.99.-, 1.3.99.13, 1.3.99.3), encoded by Kfla_0115 or Kfla_4557 or Kfla_7046 or Kfla_6493.
- diphosphate(3-) + AMP + palmitoyl-CoA <=> palmitate + CoA + ATP in the intracellular. Palmitate:CoA ligase (AMP-forming) (EC 6.2.1.12, 6.2.1.3), encoded by Kfla_2400 or Kfla_2816 or Kfla_6379.

Subsystem: Fatty acid degradation